EMBL GEMs Olsenella umbonata DSM 22620: Butanoate metabolism
Organism: Olsenella umbonata DSM 22620
3 reactions and 2 genes.
The model file names no subsystems; reactions are grouped by the subsystem or pathway that their identifiers have in BiGG, VMH, KEGG or MetaCyc, so a group may be only a fragment of its pathway.

- ATP + Butyrate (n-C4:0) → ADP + Butanoyl phosphate in the cytosol. Butyrate kinase (EC 2.7.2.7), encoded by WP_090846904.1 or WP_090862768.1.
- Butanoyl-CoA + Phosphate ⇌ CoA + Butanoyl phosphate in the cytosol. Phosphate butyryltransferase (EC 2.3.1.19), no gene assigned.
- CO2 + H2O ⇌ H+ + Bicarbonate in the cytosol. HCO3 equilibration reaction (EC 4.2.1.1), spontaneous (no gene).

Genes: WP_090846904.1, WP_090862768.1